Reactions with no subsystem in an organism or community that the file does not name
Subsystem of E. coli iJR904 (bioasp/meneco-pp), a genome-scale metabolic model of an organism or community that the file does not name. It holds 13 reactions.

- H2O + NAD+ + Phenylacetaldehyde → 2 H+ + Phenylacetic acid + NADH in the cytosol. ALDD19x, no gene assigned.
- Protein disulfide isomerase II (oxidized) + 2 Reduced glutathione → Oxidized glutathione + Protein disulfide isomerase II (reduced) in the periplasm. DsbC:glutathione thiotransferase, no gene assigned.
- Fused thiol:disulfide interchange protein (oxidized) + Reduced thioredoxin → Fused thiol:disulfide interchange protein (reduced) + Oxidized thioredoxin in the cytosol. DsbD reductase, no gene assigned.
- Periplasmic disulfide isomerase/thiol-disulphide oxidase (oxidized) + 2 Reduced glutathione → Oxidized glutathione + Periplasmic disulfide isomerase/thiol-disulphide oxidase (reduced) in the periplasm. DsbG:glutathione thiotransferase, no gene assigned.
- Flavodoxin (oxidized) - obsolete + H+ + NADPH → NADP+ + Flavodoxin (reduced) - obsolete in the cytosol. Flavodoxin reductase (NADPH) (EC 1.19.1.1, 1.19.1.), no gene assigned.
- 3-Oxohexanoyl-CoA + CoA → Butanoyl-CoA + Acetyl-CoA in the cytosol. KAT2, no gene assigned.
- 3-Oxodecanoyl-CoA + CoA → Octanoyl-CoA (n-C8:0CoA) + Acetyl-CoA in the cytosol. KAT4, no gene assigned.
- 3-Oxododecanoyl-CoA + CoA → Decanoyl-CoA (n-C10:0CoA) + Acetyl-CoA in the cytosol. KAT5, no gene assigned.
- 3-Oxotetradecanoyl-CoA + CoA → Dodecanoyl-CoA (n-C12:0CoA) + Acetyl-CoA in the cytosol. KAT6, no gene assigned.
- 3-Oxohexadecanoyl-CoA + CoA → Tetradecanoyl-CoA (n-C14:0CoA) + Acetyl-CoA in the cytosol. KAT7, no gene assigned.
- 3oodcoa + CoA → Palmitoyl-CoA (n-C16:0CoA) + Acetyl-CoA in the cytosol. KAT8, no gene assigned.
- 2 H+ + 2 Superoxide anion → Hydrogen peroxide + O2 in the periplasm. Superoxide dismutase (EC 1.15.1.1), no gene assigned.
- 3-Methyl-2-oxobutanoate + ala-L → Pyruvate + val-L in the cytosol. VPAMT, no gene assigned.